One subsystem of Marino_base (Unsaif/metabolic_modelling_advancements), a genome-scale metabolic model of an organism or community that the file does not name: 3 reactions and 6 genes.
The model file names no subsystems; reactions are grouped by the subsystem or pathway that their identifiers have in BiGG, VMH, KEGG or MetaCyc, so a group may be only a fragment of its pathway.

- H2O + Acetamide -> Acetate + Ammonium in the cytosol. Amidase (EC 3.5.1.4), encoded by WP_014578802.1 or WP_014579013.1.
- Choline + NAD+ -> Betaine aldehyde + H+ + NADH in the cytosol. Choline dehydrogenase (EC 1.1.1.1), encoded by WP_014577373.1 or WP_014578774.1 or WP_014579419.1.
- L-Alanine + Reduced glutathione -> Cys-Gly + 5 L Glutamyl L alanine in the cytosol. G glutamyltransferase (EC 2.3.2.2), encoded by WP_014576786.1.

Genes: WP_014578802.1, WP_014579013.1, WP_014577373.1, WP_014578774.1, WP_014579419.1, WP_014576786.1

Subsystem: Other Amino Acid Metabolism